Sulfur cycle - Paenibacillus sp. JDR-2
KEGG pathway pjd01320
Organism: Paenibacillus sp. JDR-2 (Prokaryotes > Bacteria > Bacilli > Paenibacillus)
The steps and any description are KEGG's general ones. This genome's genes are matched to them by orthology.
Class: Pathway map

Assimilatory sulfate reduction, sulfate => H2S (module M00176, complete in this genome)
Step 1: Sulfate => Adenylyl sulfate. ATP + Sulfate <=> Diphosphate + Adenylyl sulfate (R00529, EC 2.7.7.4). Catalysed by bifunctional enzyme CysN/CysC: Pjdr2_4239; sulfate adenylyltransferase subunit 2: Pjdr2_4240.
Step 2: Adenylyl sulfate => 3'-Phosphoadenylyl sulfate. ATP + Adenylyl sulfate <=> ADP + 3'-Phosphoadenylyl sulfate (R00509, EC 2.7.1.25). Catalysed by adenylylsulfate kinase: Pjdr2_4461; bifunctional enzyme CysN/CysC: Pjdr2_4239.
Step 3: 3'-Phosphoadenylyl sulfate => Sulfite. Thioredoxin + 3'-Phosphoadenylyl sulfate <=> Thioredoxin disulfide + Sulfite + Adenosine 3',5'-bisphosphate (R02021, EC 1.8.4.8). Catalysed by phosphoadenosine phosphosulfate reductase: Pjdr2_5647.
Step 4: Sulfite => Hydrogen sulfide. Hydrogen sulfide + 3 NADP+ + 3 H2O <=> Sulfite + 3 NADPH + 3 H+ (R00858, EC 1.8.1.2). Catalysed by sulfite reductase (NADPH) flavoprotein alpha-component: Pjdr2_1786; sulfite reductase (NADPH) hemoprotein beta-component: Pjdr2_1787.

Further reactions
  Hydrogen sulfide => L-Cysteine. O-Acetyl-L-serine + Hydrogen sulfide <=> L-Cysteine + Acetate (R00897, EC 2.5.1.47). Catalysed by cysteine synthase: Pjdr2_0074, Pjdr2_1393, Pjdr2_4801.

Other genes on the map
  Pjdr2_5245: DoxX family protein [K16937; EC 1.8.5.2]

Modules complete in this genome
  Cysteine biosynthesis, serine => cysteine (M00021)
  Assimilatory sulfate reduction, sulfate => H2S (M00176)
